S82_minglc_871_04-11-2021 (andreas-wagner-uzh/community-assembly-2022): Terpenoid backbone biosynthesis
Organism: an organism or community that the file does not name
3 reactions.
The model file names no subsystems; reactions are grouped by the subsystem or pathway that their identifiers have in BiGG, VMH, KEGG or MetaCyc, so a group may be only a fragment of its pathway.

1. dimethyallyl diphosphate:NADP+ oxidoreductase (R07219)
   NADPH + H+ + h2mb4p -> H2O + NADP + dmpp  (cytosol)

2. isopentenyl-diphosphate:NAD(P)+ oxidoreductase (R05884)
   NADPH + H+ + h2mb4p -> H2O + NADP + ipdp  (cytosol)

3. Z-farnesyl diphosphate synthase (R08528)
   ipdp + Geranyldiphosphate -> PPi + (2Z,6E)-Farnesyl diphosphate  (cytosol)